GCF_019130895.1 (pascalaldo/bigg_models_data): Nucleotide Salvage Pathway
Organism: an organism or community that the file does not name
95 reactions and 87 genes.
The model file names no subsystems; reactions are grouped by the subsystem or pathway that their identifiers have in BiGG, VMH, KEGG or MetaCyc, so a group may be only a fragment of its pathway.

1. Adenylate kinase (ADK1), EC 2.7.4.3
   AMP + ATP <-> 2 ADP  (cytosol)
   Genes: CLOINNGCF_019130895_12080

2. Adentylate kinase (GTP) (ADK3), EC 2.7.4.10, 2.7.4.4
   AMP + GTP <-> ADP + GDP  (cytosol)
   Genes: CLOINNGCF_019130895_12080

3. Adenylate cyclase (ADNCYC), EC 4.6.1.1
   ATP -> CAMP + Diphosphate  (cytosol)
   Genes: CLOINNGCF_019130895_08100 or CLOINNGCF_019130895_16315

4. 3',5'-cyclic-nucleotide phosphodiesterase (PDE1), EC 3.1.4.17, 3.1.4.53
   CAMP + H2O -> AMP + H+  (cytosol)
   Genes: CLOINNGCF_019130895_08670 or CLOINNGCF_019130895_23875

5. ADPribose diphosphatase (ADPRDP), EC 3.6.1.13
   ADPribose + H2O -> AMP + 2 H+ + Alpha-D-Ribose 5-phosphate  (cytosol)
   Genes: CLOINNGCF_019130895_17660 or CLOINNGCF_019130895_19405 or CLOINNGCF_019130895_21355 or CLOINNGCF_019130895_24550

6. ATP amine hydrolysis (spontaneous) (ATPHs), EC 3.5.4.17, 3.5.4.18
   ATP + H2O + H+ -> ITP + Ammonium  (cytosol)
   Genes: none (spontaneous)

7. Adentylate kinase (ITP) (ADK4)
   AMP + ITP <-> ADP + IDP  (cytosol)
   Genes: CLOINNGCF_019130895_12080

8. Nucleoside triphosphate pyrophosphorylase (itp) (NTPP9), EC 3.6.1.-, 3.6.1.8, 3.6.1.9
   H2O + ITP -> H+ + IMP + Diphosphate  (cytosol)
   Genes: CLOINNGCF_019130895_05575

9. 5'-nucleotidase (IMP) (NTD11), EC 3.1.3.5, 3.1.3.99
   H2O + IMP -> Inosine + Phosphate  (cytosol)
   Genes: CLOINNGCF_019130895_02495

10. Inosine hydrolase (INSH), EC 3.2.2.1, 3.2.2.2, 3.2.2.8
   H2O + Inosine -> Hypoxanthine + D-Ribose  (cytosol)
   Genes: CLOINNGCF_019130895_11315

11. Hypoxanthine dehydrogenase (HXAND), EC 1.17.1.4
   H2O + Hypoxanthine + Nicotinamide adenine dinucleotide -> H+ + Nicotinamide adenine dinucleotide - reduced + Xanthine  (cytosol)
   Genes: (CLOINNGCF_019130895_17510 and CLOINNGCF_019130895_17515) or (CLOINNGCF_019130895_17510 and CLOINNGCF_019130895_17515 and CLOINNGCF_019130895_17520)

12. Purine-nucleoside phosphorylase (Xanthosine) (PUNP7), EC 2.4.2.-, 2.4.2.1
   Phosphate + Xanthosine <-> Alpha-D-Ribose 1-phosphate + Xanthine  (cytosol)
   Genes: CLOINNGCF_019130895_04550 or CLOINNGCF_019130895_12420

13. Purine-nucleoside phosphorylase (Adenosine) (PUNP1), EC 2.4.2.1
   Adenosine + Phosphate <-> Adenine + Alpha-D-Ribose 1-phosphate  (cytosol)
   Genes: CLOINNGCF_019130895_04550 or CLOINNGCF_019130895_12420 or CLOINNGCF_019130895_18100 or CLOINNGCF_019130895_22625

14. Adenine deaminase (ADD), EC 3.5.4.2
   Adenine + H2O + H+ -> Hypoxanthine + Ammonium  (cytosol)
   Genes: CLOINNGCF_019130895_02910 or CLOINNGCF_019130895_10235

15. Hypoxanthine phosphoribosyltransferase (Hypoxanthine) (HXPRT), EC 2.4.2.8
   Hypoxanthine + 5-Phospho-alpha-D-ribose 1-diphosphate -> IMP + Diphosphate  (cytosol)
   Genes: CLOINNGCF_019130895_16925

16. Purine-nucleoside phosphorylase (Inosine) (PUNP5), EC 2.4.2.1, 2.4.2.15
   Inosine + Phosphate <-> Hypoxanthine + Alpha-D-Ribose 1-phosphate  (cytosol)
   Genes: CLOINNGCF_019130895_04550 or CLOINNGCF_019130895_12420 or CLOINNGCF_019130895_22625

17. Purine-nucleoside phosphorylase (Deoxyinosine) (PUNP6), EC 2.4.2.1, 2.4.2.4
   Deoxyinosine + Phosphate <-> 2-Deoxy-D-ribose 1-phosphate + Hypoxanthine  (cytosol)
   Genes: CLOINNGCF_019130895_04550 or CLOINNGCF_019130895_12420

18. Deoxyuridine phosphorylase (DURIPP), EC 2.4.2.1, 2.4.2.2, 2.4.2.3, 2.4.2.4
   Deoxyuridine + Phosphate <-> 2-Deoxy-D-ribose 1-phosphate + Uracil  (cytosol)
   Genes: CLOINNGCF_019130895_00655 or CLOINNGCF_019130895_12420

19. Purine-nucleoside phosphorylase (Deoxyadenosine) (PUNP2), EC 2.4.2.1
   Deoxyadenosine + Phosphate <-> 2-Deoxy-D-ribose 1-phosphate + Adenine  (cytosol)
   Genes: CLOINNGCF_019130895_04550 or CLOINNGCF_019130895_12420 or CLOINNGCF_019130895_22625

20. Purine-nucleoside phosphorylase (Deoxyguanosine) (PUNP4), EC 2.4.2.1, 2.4.2.4
   Deoxyguanosine + Phosphate <-> 2-Deoxy-D-ribose 1-phosphate + Guanine  (cytosol)
   Genes: CLOINNGCF_019130895_04550 or CLOINNGCF_019130895_12420 or CLOINNGCF_019130895_22625

21. Thymidine phosphorylase (TMDPP), EC 2.4.2.2, 2.4.2.4
   Phosphate + Thymidine <-> 2-Deoxy-D-ribose 1-phosphate + Thymine  (cytosol)
   Genes: CLOINNGCF_019130895_00655

22. Guanine deaminase (GUAD), EC 3.5.4.3
   Guanine + H2O + H+ -> Ammonium + Xanthine  (cytosol)
   Genes: CLOINNGCF_019130895_10585

23. Xanthine phosphoribosyltransferase (XPPT), EC 2.4.2.22, 2.4.2.8
   5-Phospho-alpha-D-ribose 1-diphosphate + Xanthine -> Diphosphate + Xanthosine 5'-phosphate  (cytosol)
   Genes: CLOINNGCF_019130895_13105

24. Guanine phosphoribosyltransferase (GUAPRT), EC 2.4.2.22, 2.4.2.7, 2.4.2.8
   Guanine + 5-Phospho-alpha-D-ribose 1-diphosphate -> GMP + Diphosphate  (cytosol)
   Genes: CLOINNGCF_019130895_16925

25. Guanylate kinase (GMP:ATP) (GK1), EC 2.7.4.8
   ATP + GMP <-> ADP + GDP  (cytosol)
   Genes: CLOINNGCF_019130895_14055 or CLOINNGCF_019130895_15230

26. Purine-nucleoside phosphorylase (Guanosine) (PUNP3), EC 2.4.2.1, 2.4.2.15
   Guanosine + Phosphate <-> Guanine + Alpha-D-Ribose 1-phosphate  (cytosol)
   Genes: CLOINNGCF_019130895_04550 or CLOINNGCF_019130895_12420 or CLOINNGCF_019130895_22625

27. Pyrimidine-nucleoside phosphorylase (uracil) (PYNP2r), EC 2.4.2.2, 2.4.2.3
   Phosphate + Uridine <-> Alpha-D-Ribose 1-phosphate + Uracil  (cytosol)
   Genes: CLOINNGCF_019130895_00655 or CLOINNGCF_019130895_07425

28. Dihydrouracil dehydrogenase (NAD) (DURADx), EC 1.3.1.1
   5,6-dihydrouracil + Nicotinamide adenine dinucleotide <-> H+ + Nicotinamide adenine dinucleotide - reduced + Uracil  (cytosol)

29. Uracil phosphoribosyltransferase (UPPRT), EC 2.4.2.9
   5-Phospho-alpha-D-ribose 1-diphosphate + Uracil -> Diphosphate + UMP  (cytosol)
   Genes: CLOINNGCF_019130895_06605 or CLOINNGCF_019130895_16055

30. 5'-nucleotidase (UMP) (NTD2), EC 3.1.3.5
   H2O + UMP -> Phosphate + Uridine  (cytosol)
   Genes: CLOINNGCF_019130895_16630

31. Uridine kinase  ATPUridine (URIK1), EC 2.7.1.213, 2.7.1.48
   ATP + Uridine -> ADP + H+ + UMP  (cytosol)
   Genes: CLOINNGCF_019130895_19880 or CLOINNGCF_019130895_21145

32. UMP kinase (UMPK), EC 2.7.4.14, 2.7.4.22, 2.7.4.4
   ATP + UMP <-> ADP + UDP  (cytosol)
   Genes: CLOINNGCF_019130895_00450 or CLOINNGCF_019130895_02310

33. Uridine kinase (GTP:Uridine) (URIK2), EC 2.7.1.48
   GTP + Uridine -> GDP + H+ + UMP  (cytosol)
   Genes: CLOINNGCF_019130895_19880 or CLOINNGCF_019130895_21145

34. Adenine phosphoribosyltransferase (ADPT), EC 2.4.2.7, 2.4.2.8
   Adenine + 5-Phospho-alpha-D-ribose 1-diphosphate -> AMP + Diphosphate  (cytosol)
   Genes: CLOINNGCF_019130895_19615

35. Cytidine deaminase (CYTD), EC 3.5.4.5
   Cytidine + H2O + H+ -> Ammonium + Uridine  (cytosol)
   Genes: CLOINNGCF_019130895_02175 or CLOINNGCF_019130895_10130

36. ATP:cytidine 5'-phosphotransferase (CYTDK1), EC 2.7.1.213, 2.7.1.48
   ATP + Cytidine -> ADP + CMP + H+  (cytosol)
   Genes: CLOINNGCF_019130895_19880 or CLOINNGCF_019130895_21145

37. Cytidine kinase (GTP) (CYTDK2), EC 2.7.1.213, 2.7.1.48
   Cytidine + GTP -> CMP + GDP + H+  (cytosol)
   Genes: CLOINNGCF_019130895_19880 or CLOINNGCF_019130895_21145

38. Cytidylate kinase (CMP) (CYTK1), EC 2.7.4.14, 2.7.4.25
   ATP + CMP <-> ADP + CDP  (cytosol)
   Genes: CLOINNGCF_019130895_02310

39. Nucleoside-diphosphate kinase (ATP:CDP) (NDPK3), EC 2.7.4.6
   ATP + CDP <-> ADP + CTP  (cytosol)
   Genes: CLOINNGCF_019130895_22540

40. Nucleoside triphosphate pyrophosphorylase (ctp) (NTPP4), EC 3.6.1.65, 3.6.1.8, 3.6.1.9
   CTP + H2O -> CMP + H+ + Diphosphate  (cytosol)
   Genes: CLOINNGCF_019130895_23885

41. Ribonucleoside triphosphate reductase  CTP (RNTR3), EC 1.17.4.2
   CTP + Reduced thioredoxin -> DCTP + H2O + Oxidized thioredoxin  (cytosol)
   Genes: CLOINNGCF_019130895_00560 or CLOINNGCF_019130895_16210 or CLOINNGCF_019130895_21760

42. DCTP deaminase (DCTPD), EC 3.5.4.13
   DCTP + H2O + H+ -> DUTP + Ammonium  (cytosol)
   Genes: CLOINNGCF_019130895_16610

43. DUTP diphosphatase (DUTPDP), EC 3.6.1.-, 3.6.1.23, 3.6.1.9
   DUTP + H2O -> DUMP + H+ + Diphosphate  (cytosol)
   Genes: CLOINNGCF_019130895_05945 or CLOINNGCF_019130895_09980

44. 5'-nucleotidase (dUMP) (NTD1), EC 3.1.3.5, 3.1.3.89
   DUMP + H2O -> Deoxyuridine + Phosphate  (cytosol)
   Genes: CLOINNGCF_019130895_16630

45. Deoxyuridine kinase (ATP:Deoxyuridine) (DURIK1), EC 2.7.1.145, 2.7.1.21
   ATP + Deoxyuridine -> ADP + DUMP + H+  (cytosol)
   Genes: CLOINNGCF_019130895_16985

46. Uridylate kinase (dUMP) (URIDK2r), EC 2.7.4.13, 2.7.4.4, 2.7.4.9
   ATP + DUMP <-> ADP + DUDP  (cytosol)
   Genes: CLOINNGCF_019130895_00450 or CLOINNGCF_019130895_02310 or CLOINNGCF_019130895_17635

47. Nucleoside-diphosphate kinase (ATP:dUDP) (NDPK6), EC 2.7.4.6
   ATP + DUDP <-> ADP + DUTP  (cytosol)
   Genes: CLOINNGCF_019130895_22540

48. Nucleoside-diphosphate kinase (ATP:dCDP) (NDPK7), EC 2.7.4.6
   ATP + DCDP <-> ADP + DCTP  (cytosol)
   Genes: CLOINNGCF_019130895_22540

49. Nucleoside triphosphate pyrophosphorylase (dctp) (NTPP3), EC 3.6.1.12, 3.6.1.65, 3.6.1.9
   DCTP + H2O -> DCMP + H+ + Diphosphate  (cytosol)
   Genes: CLOINNGCF_019130895_19945 or CLOINNGCF_019130895_23885

50. Cytidylate kinase (dCMP) (CYTK2), EC 2.7.4.13, 2.7.4.14, 2.7.4.25
   ATP + DCMP <-> ADP + DCDP  (cytosol)
   Genes: CLOINNGCF_019130895_02310

51. 5'-nucleotidase (dCMP) (NTD3), EC 3.1.3.5, 3.1.3.89
   DCMP + H2O -> Deoxycytidine + Phosphate  (cytosol)

52. Deoxycytidine deaminase (DCYTD), EC 3.5.4.5
   Deoxycytidine + H2O + H+ -> Deoxyuridine + Ammonium  (cytosol)
   Genes: CLOINNGCF_019130895_02175 or CLOINNGCF_019130895_16610

53. Ribonucleoside-triphosphate reductase (CTP) (flavodoxin) (RNTR3c)
   CTP + Flavodoxin (reduced) - obsolete -> DCTP + Flavodoxin (oxidized) - obsolete + H2O  (cytosol)
   Genes: CLOINNGCF_019130895_07555

54. Pyruvate kinase(4) (PYK4), EC 2.7.1.40
   CDP + H+ + Phosphoenolpyruvate -> CTP + Pyruvate  (cytosol)
   Genes: CLOINNGCF_019130895_05410

55. Ribonucleoside-diphosphate reductase (CDP) (RNDR3), EC 1.17.4.1
   CDP + Reduced thioredoxin -> DCDP + H2O + Oxidized thioredoxin  (cytosol)
   Genes: CLOINNGCF_019130895_00560 or CLOINNGCF_019130895_07250 or CLOINNGCF_019130895_13305 or CLOINNGCF_019130895_21645 or CLOINNGCF_019130895_23215 or (CLOINNGCF_019130895_07240 and CLOINNGCF_019130895_07245)

56. Deoxyguanylate kinase (dGMP:ATP) (DGK1), EC 2.7.4.12, 2.7.4.13, 2.7.4.8
   ATP + DGMP <-> ADP + DGDP  (cytosol)
   Genes: CLOINNGCF_019130895_15230

57. Nucleoside-diphosphate kinase (ATP:dGDP) (NDPK5), EC 2.7.4.6
   ATP + DGDP <-> ADP + DGTP  (cytosol)
   Genes: CLOINNGCF_019130895_22540

58. Nucleoside triphosphate tripolyhydrolase (NTPTP1), EC 3.1.5.1
   DGTP + H2O -> Deoxyguanosine + Inorganic triphosphate  (cytosol)
   Genes: CLOINNGCF_019130895_04325 or CLOINNGCF_019130895_11175

59. Diguanylate cyclase (DGUNC)
   2 GTP -> Cyclic diguanosine monophosphate + 2 Diphosphate  (cytosol)
   Genes: CLOINNGCF_019130895_03910 or CLOINNGCF_019130895_04940 or CLOINNGCF_019130895_07655 or CLOINNGCF_019130895_07835 or CLOINNGCF_019130895_08665 or CLOINNGCF_019130895_10775 or CLOINNGCF_019130895_12275 or CLOINNGCF_019130895_15455 or CLOINNGCF_019130895_17460 or CLOINNGCF_019130895_18070 or CLOINNGCF_019130895_20540 or CLOINNGCF_019130895_20545 or CLOINNGCF_019130895_21310 or CLOINNGCF_019130895_22990

60. GTP amine hydrolysis (spontaneous) (GTPHs)
   GTP + H2O + H+ -> Ammonium + XTP  (cytosol)
   Genes: none (spontaneous)

61. Nucleoside triphosphate pyrophosphorylase (xtp) (NTPP11), EC 3.6.1.-, 3.6.1.66
   H2O + XTP -> H+ + Diphosphate + Xanthosine 5'-phosphate  (cytosol)
   Genes: CLOINNGCF_019130895_05575

62. Guanylate cyclase (GUACYC), EC 4.6.1.1, 4.6.1.2
   GTP -> 3',5'-Cyclic GMP + Diphosphate  (cytosol)
   Genes: CLOINNGCF_019130895_04680 or CLOINNGCF_019130895_07655 or CLOINNGCF_019130895_08100 or CLOINNGCF_019130895_09060 or CLOINNGCF_019130895_14195 or CLOINNGCF_019130895_15455

63. 3',5'-cyclic-nucleotide phosphodiesterase (PDE4), EC 3.1.4.17, 3.1.4.35
   3',5'-Cyclic GMP + H2O -> GMP + H+  (cytosol)
   Genes: CLOINNGCF_019130895_07655 or CLOINNGCF_019130895_08665 or CLOINNGCF_019130895_08670 or CLOINNGCF_019130895_23875

64. Linear diguanylate phosphodiesterase (LDGUNPD)
   5-Phosphoguanylyl(3->5)guanosine + H2O -> 2 GMP + H+  (cytosol)
   Genes: CLOINNGCF_019130895_13490

65. Nucleoside-diphosphate kinase (ATP:GDP) (NDPK1), EC 2.7.4.6
   ATP + GDP <-> ADP + GTP  (cytosol)
   Genes: CLOINNGCF_019130895_22540

66. Nucleoside-diphosphate kinase (ATP:UDP) (NDPK2), EC 2.7.4.6
   ATP + UDP <-> ADP + UTP  (cytosol)
   Genes: CLOINNGCF_019130895_22540

67. Nucleoside triphosphate pyrophosphorylase (utp) (NTPP8), EC 3.6.1.8, 3.6.1.9
   H2O + UTP -> H+ + Diphosphate + UMP  (cytosol)
   Genes: CLOINNGCF_019130895_11865

68. Ribonucleoside triphosphate reductase  UTP (RNTR4), EC 1.17.4.2
   Reduced thioredoxin + UTP -> DUTP + H2O + Oxidized thioredoxin  (cytosol)
   Genes: CLOINNGCF_019130895_00560 or CLOINNGCF_019130895_16210 or CLOINNGCF_019130895_21760

69. Ribonucleoside-triphosphate reductase (UTP) (flavodoxin) (RNTR4c)
   Flavodoxin (reduced) - obsolete + UTP -> DUTP + Flavodoxin (oxidized) - obsolete + H2O  (cytosol)
   Genes: CLOINNGCF_019130895_07555

70. Nicotinate-nucleotide adenylyltransferase (NNATr), EC 2.7.7.1, 2.7.7.18
   ATP + H+ + Nicotinate D-ribonucleotide <-> Deamino-NAD+ + Diphosphate  (cytosol)
   Genes: CLOINNGCF_019130895_06495

71. 5'-nucleotidase (AMP) (NTD7), EC 3.1.3.5
   AMP + H2O -> Adenosine + Phosphate  (cytosol)
   Genes: CLOINNGCF_019130895_02495

72. Adenosine kinase (ADNK1), EC 2.7.1.20, 2.7.1.74
   Adenosine + ATP -> ADP + AMP + H+  (cytosol)
   Genes: CLOINNGCF_019130895_12080

73. Nucleoside-triphosphatase (GTP) (NTP3), EC 3.6.1.15, 3.6.1.5, 3.6.5.1, 3.6.5.2, 3.6.5.3, 3.6.5.4, 3.6.5.5, 3.6.5.6
   GTP + H2O -> GDP + H+ + Phosphate  (cytosol)
   Genes: CLOINNGCF_019130895_02725 or CLOINNGCF_019130895_10455 or CLOINNGCF_019130895_18400 or CLOINNGCF_019130895_19530 or CLOINNGCF_019130895_23480 or (CLOINNGCF_019130895_13670 and CLOINNGCF_019130895_23475 and CLOINNGCF_019130895_23480)

74. Nucleoside triphosphate tripolyhydrolase (NTPTP2)
   GTP + H2O -> Guanosine + Inorganic triphosphate  (cytosol)
   Genes: CLOINNGCF_019130895_11175

75. Pyruvate kinase(2) (PYK2), EC 2.7.1.40
   H+ + Phosphoenolpyruvate + UDP -> Pyruvate + UTP  (cytosol)
   Genes: CLOINNGCF_019130895_05410

76. Pyruvate kinase(3) (PYK3), EC 2.7.1.40
   GDP + H+ + Phosphoenolpyruvate -> GTP + Pyruvate  (cytosol)
   Genes: CLOINNGCF_019130895_05410

77. Ribonucleoside-diphosphate reductase (ADP) (RNDR1), EC 1.17.4.1
   ADP + Reduced thioredoxin -> DADP + H2O + Oxidized thioredoxin  (cytosol)
   Genes: CLOINNGCF_019130895_00560 or CLOINNGCF_019130895_07250 or CLOINNGCF_019130895_13305 or CLOINNGCF_019130895_21645 or CLOINNGCF_019130895_23215 or (CLOINNGCF_019130895_07240 and CLOINNGCF_019130895_07245)

78. Deoxyadenylate kinase (DADK), EC 2.7.4.11, 2.7.4.13, 2.7.4.3
   ATP + DAMP <-> ADP + DADP  (cytosol)
   Genes: CLOINNGCF_019130895_12080

79. Nucleoside-diphosphate kinase (ATP:dADP) (NDPK8), EC 2.7.4.6
   ATP + DADP <-> ADP + DATP  (cytosol)
   Genes: CLOINNGCF_019130895_22540

80. DATP amine hydrolysis (spontaneous) (DATPHs)
   DATP + H2O + H+ -> DITP(4-) + Ammonium  (cytosol)
   Genes: none (spontaneous)

81. Nucleoside triphosphate pyrophosphorylase (ditp) (NTPP10), EC 3.6.1.-, 3.6.1.66
   DITP(4-) + H2O -> DIMP C10H12N4O7P + H+ + Diphosphate  (cytosol)
   Genes: CLOINNGCF_019130895_05575

82. 5'-nucleotidase (dIMP) (NTD12)
   DIMP C10H12N4O7P + H2O -> Deoxyinosine + Phosphate  (cytosol)

83. Nucleoside triphosphate pyrophosphorylase (datp) (NTPP5), EC 3.6.1.19, 3.6.1.9
   DATP + H2O -> DAMP + H+ + Diphosphate  (cytosol)
   Genes: CLOINNGCF_019130895_19945

84. Ribonucleoside-diphosphate reductase (GDP) (RNDR2), EC 1.17.4.1
   GDP + Reduced thioredoxin -> DGDP + H2O + Oxidized thioredoxin  (cytosol)
   Genes: CLOINNGCF_019130895_00560 or CLOINNGCF_019130895_07250 or CLOINNGCF_019130895_13305 or CLOINNGCF_019130895_21645 or CLOINNGCF_019130895_23215 or (CLOINNGCF_019130895_07240 and CLOINNGCF_019130895_07245)

85. Ribonucleoside-diphosphate reductase (UDP) (RNDR4), EC 1.17.4.1
   Reduced thioredoxin + UDP -> DUDP + H2O + Oxidized thioredoxin  (cytosol)
   Genes: CLOINNGCF_019130895_00560 or CLOINNGCF_019130895_07250 or CLOINNGCF_019130895_13305 or CLOINNGCF_019130895_21645 or CLOINNGCF_019130895_23215 or (CLOINNGCF_019130895_07240 and CLOINNGCF_019130895_07245)

86. Ribonucleoside triphosphate reductase  ATP (RNTR1), EC 1.17.4.2
   ATP + Reduced thioredoxin -> DATP + H2O + Oxidized thioredoxin  (cytosol)
   Genes: CLOINNGCF_019130895_00560 or CLOINNGCF_019130895_16210 or CLOINNGCF_019130895_21760

87. Ribonucleoside-triphosphate reductase (ATP) (flavodoxin) (RNTR1c)
   ATP + Flavodoxin (reduced) - obsolete -> DATP + Flavodoxin (oxidized) - obsolete + H2O  (cytosol)
   Genes: CLOINNGCF_019130895_07555

88. Ribonucleoside triphosphate reductase  GTP (RNTR2), EC 1.17.4.2
   GTP + Reduced thioredoxin -> DGTP + H2O + Oxidized thioredoxin  (cytosol)
   Genes: CLOINNGCF_019130895_00560 or CLOINNGCF_019130895_16210 or CLOINNGCF_019130895_21760

89. Ribonucleoside-triphosphate reductase (GTP) (flavodoxin) (RNTR2c)
   Flavodoxin (reduced) - obsolete + GTP -> DGTP + Flavodoxin (oxidized) - obsolete + H2O  (cytosol)
   Genes: CLOINNGCF_019130895_07555

90. Xanthosine hydrolase (XTSNH), EC 3.2.2.1
   H2O + Xanthosine -> D-Ribose + Xanthine  (cytosol)
   Genes: CLOINNGCF_019130895_11315

91. DTMP kinase (DTMPK), EC 2.7.4.12, 2.7.4.13, 2.7.4.9
   ATP + DTMP <-> ADP + DTDP  (cytosol)
   Genes: CLOINNGCF_019130895_16250

92. Nucleoside-diphosphate kinase (ATP:dTDP) (NDPK4), EC 2.7.4.6
   ATP + DTDP <-> ADP + DTTP  (cytosol)
   Genes: CLOINNGCF_019130895_22540

93. Nucleoside triphosphate pyrophosphorylase (dttp) (NTPP7), EC 3.6.1.19, 3.6.1.9
   DTTP + H2O -> DTMP + H+ + Diphosphate  (cytosol)
   Genes: CLOINNGCF_019130895_11865 or CLOINNGCF_019130895_19945

94. 5'-nucleotidase (dTMP) (NTD5), EC 3.1.3.35, 3.1.3.5, 3.1.3.89
   DTMP + H2O -> Phosphate + Thymidine  (cytosol)
   Genes: CLOINNGCF_019130895_16630

95. Thymidine kinase (ATP:thymidine) (TMDK1), EC 2.7.1.145, 2.7.1.21
   ATP + Thymidine -> ADP + DTMP + H+  (cytosol)
   Genes: CLOINNGCF_019130895_16985